One subsystem of HOT1A3_ProkkaAnnotation_nogap_model_SEED_model (wosnat/HOT1A3-model), a genome-scale metabolic model of an organism or community that the file does not name: 8 reactions and 9 genes.
The model file names no subsystems; reactions are grouped by the subsystem or pathway that their identifiers have in BiGG, VMH, KEGG or MetaCyc, so a group may be only a fragment of its pathway.

- D-fructose-1-phosphate ⇌ Glycerone-phosphate + D-Glyceraldehyde in the cytosol_0. D-Fructose 1-phosphate D-glyceraldehyde-3-phosphate-lyase (EC 4.1.2.13), encoded by ACZ81_RS03955.
- L-Fuculose1-phosphate ⇌ Glycerone-phosphate + L-Lactaldehyde in the cytosol_0. L-Fuculose-1-phosphate lactaldehyde-lyase (EC 4.1.2.17), encoded by ACZ81_RS12315.
- GTP + D-Mannose1-phosphate → PPi + GDP-mannose in the cytosol_0. GTP:alpha-D-mannose-1-phosphate guanylyltransferase (EC 2.7.7.13), encoded by ACZ81_RS17255 or ACZ81_RS07965.
- GDP-mannose → H2O + GDP-4-dehydro-D-rhamnose in the cytosol_0. GDP mannose 4 6 hydro lyase GDP 4 dehydro 6 deoxy D mannose forming (EC 4.2.1.47), encoded by ACZ81_RS17155.
- NADP + GDP-L-fucose ⇌ NADPH + H+ + GDP-4-dehydro-D-rhamnose in the cytosol_0. GDP-L-fucose:NADP+ 4-oxidoreductase (3,5-epimerizing) (EC 1.1.1.271), encoded by ACZ81_RS17085.
- H2O + 2-(alpha-D-Mannosyl)-3-phosphoglycerate → Phosphate + H+ + alpha-Mannosylglycerate in the cytosol_0. alpha-D-mannosyl-3-phosphoglycerate phosphohydrolase (EC 3.1.3.70), encoded by ACZ81_RS10865.
- NAD + D-Mannitol ⇌ NADH + H+ + D-Fructose in the cytosol_0. D-Mannitol:NAD+ 2-oxidoreductase (EC 1.1.1.11, 1.1.1.124, 1.1.1.138), encoded by ACZ81_RS11885.
- ATP + D-Fructose → ADP + H+ + 6-O-phosphonato-beta-D-fructofuranose in the cytosol_0. ATP:D-fructose 6-phosphotransferase (EC 2.7.1.1, 2.7.1.4), encoded by ACZ81_RS18205.

Genes: ACZ81_RS03955, ACZ81_RS17155, ACZ81_RS17255, ACZ81_RS07965, ACZ81_RS12315, ACZ81_RS17085, ACZ81_RS10865, ACZ81_RS11885, ACZ81_RS18205

Subsystem: Fructose and mannose metabolism